Lactobacillus delbrueckii subsp. bulgaricus strain Lb1-GS-1 (Tjmoutinho/Lactobacillus): Anthocyanin biosynthesis
Organism: Lactobacillus delbrueckii subsp. bulgaricus
6 reactions and 1 gene.
The model file names no subsystems; reactions are grouped by the subsystem or pathway that their identifiers have in BiGG, VMH, KEGG or MetaCyc, so a group may be only a fragment of its pathway.

reaction | equation | compartment | EC | gene rule | PMID
rxn07670_c: hydroxycinnamoyl-CoA:anthocyanidin 3,5-diglucoside 5-O-glucoside-6'''-O-hydroxycinnamoyltransferase | 4-Coumaroyl-CoA + Pelargonin <=> CoA + Pelargonidin 3-O-beta-D-glucoside 5-O-(6-coumaroyl-beta-D-glucoside) | cytosol | 2.3.1.153 | 1585_._18_._peg_._1285 | -
rxn07721_c: hydroxycinnamoyl-CoA:anthocyanidin 3,5-diglucoside 5-O-glucoside-6'''-O-hydroxycinnamoyltransferase | Caffeoyl-CoA + Cyanin <=> CoA + Cyanidin 3-glucoside 5-caffeoylglucoside | cytosol | 2.3.1.153 | 1585_._18_._peg_._1285 | -
rxn07734_c: hydroxycinnamoyl-CoA:anthocyanidin 3,5-diglucoside 5-O-glucoside-6'''-O-hydroxycinnamoyltransferase | Caffeoyl-CoA + Delphin <=> CoA + Delphinidin 3-glucoside 5-caffoyl-glucoside | cytosol | 2.3.1.153 | 1585_._18_._peg_._1285 | -
rxn07673_c: hydroxycinnamoyl-CoA:anthocyanidin 3,5-diglucoside 5-O-glucoside-6'''-O-hydroxycinnamoyltransferase | 4-Coumaroyl-CoA + Delphin <=> CoA + Delphinidin 3-O-beta-D-glucoside 5-O-(6-coumaroyl-beta-D-glucoside) | cytosol | 2.3.1.153 | 1585_._18_._peg_._1285 | -
rxn07720_c: hydroxycinnamoyl-CoA:anthocyanidin 3,5-diglucoside 5-O-glucoside-6'''-O-hydroxycinnamoyltransferase | Caffeoyl-CoA + Pelargonin <=> CoA + Pelargonidin 3-glucoside 5-caffeoylglucoside | cytosol | 2.3.1.153 | 1585_._18_._peg_._1285 | -
rxn07672_c: hydroxycinnamoyl-CoA:anthocyanidin 3,5-diglucoside 5-O-glucoside-6'''-O-hydroxycinnamoyltransferase | 4-Coumaroyl-CoA + Cyanin <=> CoA + Cyanidin 3-O-beta-D-glucoside 5-O-(6-coumaroyl-beta-D-glucoside) | cytosol | 2.3.1.153 | 1585_._18_._peg_._1285 | -